One subsystem of Thermotoga maritima MSB8 SEED model (ModelSEED/ProjectNotebooks), a genome-scale metabolic model of Thermotoga maritima MSB8: 3 reactions and 2 genes.

1. ATP:acetate phosphotransferase, EC 2.7.2.1
   ATP + Acetate + H+ <-> ADP + Acetylphosphate  (cytosol)
   Genes: peg.271

2. Ethanol:NAD+ oxidoreductase, EC 1.1.1.1
   NAD + Ethanol <-> NADH + H+ + Acetaldehyde  (cytosol)
   Genes: peg.111

3. acetaldehyde:NAD+ oxidoreductase (CoA-acetylating), EC 1.2.1.10
   NAD + CoA + Acetaldehyde <-> NADH + Acetyl-CoA + H+  (cytosol)
   Genes: peg.111

Genes: peg.271, peg.111

Subsystem: Fermentations: Mixed acid